1496.16373.PATRIC.KEGGprot.bhi (csbl/cdifficile_diet_interactions): Citrate cycle (TCA cycle)
Organism: an organism or community that the file does not name
5 reactions and 5 genes.
The model file names no subsystems; reactions are grouped by the subsystem or pathway that their identifiers have in BiGG, VMH, KEGG or MetaCyc, so a group may be only a fragment of its pathway.
The model names genes by KEGG entries, such as cdf:CD630_00210. These are probably homologs, not this organism's own genes.

1. Pyruvic Carboxylase (rxn28116_c), EC 6.4.1.1
   ATP + Pyruvate + H2CO3 -> ADP + Phosphate + Oxaloacetate + H+  (cytosol)
   Genes: cdf:CD630_00210

2. Aconitate Hydratase (rxn33231_c), EC 4.2.1.3, 4.2.1.4
   Citrate <-> H2O + cis-Aconitate  (cytosol)
   Genes: cdf:CD630_08330

3. Aconitate Hydratase, Cytoplasmic, Putative / Citrate Hydro-Lyase/Aconitase, Putative (rxn34304_c), EC 4.2.1.3
   cis-Aconitate + H2O <-> Isocitrate  (cytosol)
   Genes: cdf:CD630_08330

4. Fumarate Hydratase (rxn33856_c), EC 4.2.1.2
   L-Malate <-> H2O + Fumarate  (cytosol)
   Genes: cdf:CD630_10030 or cdf:CD630_10040

5. Complex_II (rxn30643_c), EC 1.3.5.1
   Succinate + Q <-> QH2 + Fumarate  (cytosol)
   Genes: abae:CL176_02520